Pathway: Metabolic pathways - Chelatococcus sp. CO-6 (part 2 of 9)
KEGG pathway chel01100
Organism: Chelatococcus sp. CO-6 (Prokaryotes > Bacteria > Alphaproteobacteria > Chelatococcus)
The steps and any description are KEGG's general ones. This genome's genes are matched to them by orthology.

## Methionine biosynthesis, aspartate => homoserine => methionine (module M00017, complete in this genome)
Step 8: L-Cystathionine <=> L-Homocysteine. L-Cystathionine + H2O <=> L-Homocysteine + Ammonia + Pyruvate (R01286, EC 4.4.1.13). Catalysed by cysteine-S-conjugate beta-lyase: AL346_05410, AL346_20410, AL346_23795.
Step 9: L-Homocysteine <=> L-Methionine. 5-Methyltetrahydrofolate + L-Homocysteine <=> Tetrahydrofolate + L-Methionine (R00946, EC 2.1.1.13). Catalysed by 5-methyltetrahydrofolate--homocysteine methyltransferase: AL346_01915.

## Deoxyribonucleotide biosynthesis, ADP/GDP/CDP/UDP => dATP/dGTP/dCTP/dUTP (module M00053, complete in this genome)
Step 1: ADP <=> dADP. dADP + Thioredoxin disulfide + H2O <=> Thioredoxin + ADP (R02017, EC 1.17.4.1). Catalysed by ribonucleoside-diphosphate reductase alpha chain: AL346_18075, AL346_18860; ribonucleoside-diphosphate reductase beta chain: AL346_18070.
Step 2: dADP <=> dATP. ATP + dADP <=> ADP + dATP (R01137, EC 2.7.4.6). Catalysed by nucleoside-diphosphate kinase: ndk (AL346_19835).
Step 3: New starting compound: GDP <=> dGDP. dGDP + Thioredoxin disulfide + H2O <=> GDP + Thioredoxin (R02019, EC 1.17.4.1). Catalysed by ribonucleoside-diphosphate reductase alpha chain: AL346_18075, AL346_18860; ribonucleoside-diphosphate reductase beta chain: AL346_18070.
Step 4: dGDP <=> dGTP. ATP + dGDP <=> ADP + dGTP (R01857, EC 2.7.4.6). Catalysed by nucleoside-diphosphate kinase: ndk.
Step 5: New starting compound: CDP <=> dCDP. dCDP + Thioredoxin disulfide + H2O <=> Thioredoxin + CDP (R02024, EC 1.17.4.1). Catalysed by ribonucleoside-diphosphate reductase alpha chain: AL346_18075, AL346_18860; ribonucleoside-diphosphate reductase beta chain: AL346_18070.
Step 6: dCDP <=> dCTP. ATP + dCDP <=> ADP + dCTP (R02326, EC 2.7.4.6). Catalysed by nucleoside-diphosphate kinase: ndk.
Step 7: New starting compound: UDP <=> dUDP. dUDP + Thioredoxin disulfide + H2O <=> Thioredoxin + UDP (R02018, EC 1.17.4.1). Catalysed by ribonucleoside-diphosphate reductase alpha chain: AL346_18075, AL346_18860; ribonucleoside-diphosphate reductase beta chain: AL346_18070.
Step 8: dUDP <=> dUTP. ATP + dUDP <=> ADP + dUTP (R02331, EC 2.7.4.6). Catalysed by nucleoside-diphosphate kinase: ndk.

## NAD biosynthesis, aspartate => quinolinate => NAD (module M00115, complete in this genome)
Step 1: L-Aspartate <=> Iminoaspartate. L-Aspartate + Oxygen <=> Iminoaspartate + Hydrogen peroxide (R00481, EC 1.4.3.16). Catalysed by L-aspartate oxidase: AL346_13295. Alternatively: L-Aspartate + NAD+ <=> Iminoaspartate + NADH + H+ (R07410, EC 1.4.1.21). Catalysed by aspartate dehydrogenase: AL346_20720. Alternatively: L-Aspartate + NADP+ <=> Iminoaspartate + NADPH + H+ (R07407, EC 1.4.1.21). Catalysed by aspartate dehydrogenase: AL346_20720.
Step 2: Iminoaspartate <=> Quinolinate. Quinolinate + 2 H2O + Orthophosphate <=> Iminoaspartate + Glycerone phosphate (R04292, EC 2.5.1.72). Catalysed by quinolinate synthase: AL346_13300.
Step 3: Quinolinate <=> Nicotinate D-ribonucleotide. Nicotinate D-ribonucleotide + Diphosphate + CO2 <=> Quinolinate + 5-Phospho-alpha-D-ribose 1-diphosphate (R03348, EC 2.4.2.19). Catalysed by nicotinate-nucleotide pyrophosphorylase (carboxylating): AL346_13290.
Step 4: Nicotinate D-ribonucleotide <=> Deamino-NAD+. ATP + Nicotinate D-ribonucleotide <=> Diphosphate + Deamino-NAD+ (R03005, EC 2.7.7.18). Catalysed by nicotinate-nucleotide adenylyltransferase: AL346_11785.
Step 5: Deamino-NAD+ <=> NAD+. ATP + Deamino-NAD+ + Ammonia <=> AMP + Diphosphate + NAD+ (R00189, EC 6.3.1.5). Catalysed by NAD+ synthase: AL346_14475.

## UDP-MurNAc biosynthesis, Fru-6P => UDP-MurNAc (module M00995, complete in this genome)
Step 1: D-Fructose 6-phosphate <=> D-Glucosamine 6-phosphate. L-Glutamine + D-Fructose 6-phosphate <=> L-Glutamate + D-Glucosamine 6-phosphate (R00768, EC 2.6.1.16). Catalysed by glutamine---fructose-6-phosphate transaminase (isomerizing): AL346_18820, AL346_23150.
Step 2: D-Glucosamine 6-phosphate <=> alpha-D-Glucosamine 1-phosphate. alpha-D-Glucosamine 1-phosphate <=> D-Glucosamine 6-phosphate (R02060, EC 5.4.2.10). Catalysed by phosphoglucosamine mutase: glmM (AL346_02980).
Step 3: alpha-D-Glucosamine 1-phosphate <=> N-Acetyl-alpha-D-glucosamine 1-phosphate. Acetyl-CoA + alpha-D-Glucosamine 1-phosphate <=> CoA + N-Acetyl-alpha-D-glucosamine 1-phosphate (R05332, EC 2.3.1.157). Catalysed by bifunctional UDP-N-acetylglucosamine pyrophosphorylase / glucosamine-1-phosphate N-acetyltransferase: glmU (AL346_18825).
Step 4: N-Acetyl-alpha-D-glucosamine 1-phosphate <=> UDP-N-acetyl-alpha-D-glucosamine. UTP + N-Acetyl-alpha-D-glucosamine 1-phosphate <=> Diphosphate + UDP-N-acetyl-alpha-D-glucosamine (R00416, EC 2.7.7.23). Catalysed by bifunctional UDP-N-acetylglucosamine pyrophosphorylase / glucosamine-1-phosphate N-acetyltransferase: glmU.
Step 5: UDP-N-acetyl-alpha-D-glucosamine <=> UDP-N-acetyl-3-(1-carboxyvinyl)-D-glucosamine. Phosphoenolpyruvate + UDP-N-acetyl-alpha-D-glucosamine <=> UDP-N-acetyl-3-(1-carboxyvinyl)-D-glucosamine + Orthophosphate (R00660, EC 2.5.1.7). Catalysed by UDP-N-acetylglucosamine 1-carboxyvinyltransferase: AL346_11535.
Step 6: UDP-N-acetyl-3-(1-carboxyvinyl)-D-glucosamine <=> UDP-N-acetylmuramate. UDP-N-acetylmuramate + NAD+ <=> UDP-N-acetyl-3-(1-carboxyvinyl)-D-glucosamine + NADH + H+ (R03191, EC 1.3.1.98). Catalysed by UDP-N-acetylmuramate dehydrogenase: AL346_01830. Alternatively: UDP-N-acetylmuramate + NADP+ <=> UDP-N-acetyl-3-(1-carboxyvinyl)-D-glucosamine + NADPH + H+ (R03192, EC 1.3.1.98). Catalysed by UDP-N-acetylmuramate dehydrogenase: AL346_01830.

## Tryptophan biosynthesis, chorismate => tryptophan (module M00023, complete in this genome)
Step 1: Chorismate <=> Anthranilate. Chorismate + Ammonia <=> Anthranilate + Pyruvate + H2O (R00985, EC 4.1.3.27). Catalysed by anthranilate synthase component I: AL346_17840; anthranilate synthase component II: AL346_17835. Alternatively: Chorismate + L-Glutamine <=> Anthranilate + Pyruvate + L-Glutamate (R00986, EC 4.1.3.27). Catalysed by anthranilate synthase component I: AL346_17840; anthranilate synthase component II: AL346_17835.
Step 2: Anthranilate <=> N-(5-Phospho-D-ribosyl)anthranilate. N-(5-Phospho-D-ribosyl)anthranilate + Diphosphate <=> Anthranilate + 5-Phospho-alpha-D-ribose 1-diphosphate (R01073, EC 2.4.2.18). Catalysed by anthranilate phosphoribosyltransferase: AL346_17830.
Step 3: N-(5-Phospho-D-ribosyl)anthranilate <=> 1-(2-Carboxyphenylamino)-1-deoxy-D-ribulose 5-phosphate (R03509, EC 5.3.1.24). Catalysed by phosphoribosylanthranilate isomerase: AL346_07850.
Step 4: 1-(2-Carboxyphenylamino)-1-deoxy-D-ribulose 5-phosphate <=> Indoleglycerol phosphate. 1-(2-Carboxyphenylamino)-1-deoxy-D-ribulose 5-phosphate <=> Indoleglycerol phosphate + CO2 + H2O (R03508, EC 4.1.1.48). Catalysed by indole-3-glycerol phosphate synthase: AL346_17825.
Step 5: Indoleglycerol phosphate <=> L-Tryptophan. L-Serine + Indoleglycerol phosphate <=> L-Tryptophan + D-Glyceraldehyde 3-phosphate + H2O (R02722, EC 4.2.1.20). Catalysed by tryptophan synthase alpha chain: trpA (AL346_07860); tryptophan synthase beta chain: AL346_07855.

## Ornithine biosynthesis, glutamate => ornithine (module M00028, complete in this genome)
Step 1: L-Glutamate <=> N-Acetyl-L-glutamate. Acetyl-CoA + L-Glutamate <=> CoA + N-Acetyl-L-glutamate (R00259, EC 2.3.1.1). Catalysed by glutamate N-acetyltransferase / amino-acid N-acetyltransferase: AL346_07490.
Step 2: N-Acetyl-L-glutamate <=> N-Acetyl-L-glutamate 5-phosphate. ATP + N-Acetyl-L-glutamate <=> ADP + N-Acetyl-L-glutamate 5-phosphate (R02649, EC 2.7.2.8). Catalysed by acetylglutamate kinase: AL346_08270.
Step 3: N-Acetyl-L-glutamate 5-phosphate <=> N-Acetyl-L-glutamate 5-semialdehyde. N-Acetyl-L-glutamate 5-semialdehyde + Orthophosphate + NADP+ <=> N-Acetyl-L-glutamate 5-phosphate + NADPH + H+ (R03443, EC 1.2.1.38). Catalysed by N-acetyl-gamma-glutamyl-phosphate reductase: AL346_00350.
Step 4: N-Acetyl-L-glutamate 5-semialdehyde <=> N-Acetylornithine. N-Acetylornithine + 2-Oxoglutarate <=> N-Acetyl-L-glutamate 5-semialdehyde + L-Glutamate (R02283, EC 2.6.1.11). Catalysed by acetylornithine/N-succinyldiaminopimelate aminotransferase: AL346_09315.
Step 5: N-Acetylornithine <=> L-Ornithine. N-Acetylornithine + H2O <=> Acetate + L-Ornithine (R00669, EC 3.5.1.16). Catalysed by acetylornithine deacetylase: AL346_09335, AL346_17040. Alternatively: N-Acetylornithine + L-Glutamate <=> L-Ornithine + N-Acetyl-L-glutamate (R02282, EC 2.3.1.35). Catalysed by glutamate N-acetyltransferase / amino-acid N-acetyltransferase: AL346_07490.

## Denitrification, nitrate => nitrogen (module M00529, complete in this genome)
Step 1: Nitrate <=> Nitrite. Nitrite + Acceptor + H2O <=> Nitrate + Reduced acceptor (R00798, EC 1.7.99.-). Catalysed by assimilatory nitrate reductase catalytic subunit: AL346_14645; nitrate reductase (cytochrome): AL346_21350; nitrate reductase (cytochrome), electron transfer subunit: AL346_21355.
* Alternative to step 1: Nitrate <=> Nitrite. 2 Ferrocytochrome + Nitrate <=> 2 Ferricytochrome + Nitrite + H2O (R03071, EC 1.9.6.1). Catalysed by nitrate reductase (cytochrome): AL346_21350.
Step 2: Nitrite <=> Nitric oxide. Nitric oxide + H2O + Ferricytochrome c <=> Nitrite + Ferrocytochrome c + H+ (R00783, EC 1.7.2.1). Catalysed by nitrite reductase (NO-forming): AL346_21255. Alternatively: Nitric oxide + H2O + Oxidized azurin <=> Nitrite + Reduced azurin + H+ (R00785, EC 1.7.2.1). Catalysed by nitrite reductase (NO-forming): AL346_21255.
Step 3: Nitric oxide <=> Nitrous oxide. 2 Nitric oxide + 2 Ferrocytochrome c + 2 H+ <=> Nitrous oxide + 2 Ferricytochrome c + H2O (R00294, EC 1.7.2.5). Catalysed by nitric oxide reductase subunit B: AL346_21320.
Step 4: Nitrous oxide <=> Nitrogen. Nitrogen + 2 Ferricytochrome c + H2O <=> Nitrous oxide + 2 Ferrocytochrome c + 2 H+ (R02804, EC 1.7.2.4). Catalysed by nitrous-oxide reductase: AL346_22385.

## Galactonate degradation, De Ley-Doudoroff pathway, galactonate => glycerate-3P (module M00552, complete in this genome)
Step 1: D-Galactonate <=> 2-Dehydro-3-deoxy-D-galactonate. D-Galactonate <=> 2-Dehydro-3-deoxy-D-galactonate + H2O (R03033, EC 4.2.1.6). Catalysed by galactonate dehydratase: AL346_05110, AL346_18385.
Step 2: 2-Dehydro-3-deoxy-D-galactonate <=> 2-Dehydro-3-deoxy-6-phospho-D-galactonate. ATP + 2-Dehydro-3-deoxy-D-galactonate <=> ADP + 2-Dehydro-3-deoxy-6-phospho-D-galactonate (R03387, EC 2.7.1.58). Catalysed by 2-dehydro-3-deoxygalactonokinase: AL346_08435.
Step 3: 2-Dehydro-3-deoxy-6-phospho-D-galactonate <=> D-Glyceraldehyde 3-phosphate. 2-Dehydro-3-deoxy-6-phospho-D-galactonate <=> Pyruvate + D-Glyceraldehyde 3-phosphate (R01064, EC 4.1.2.21). Catalysed by 2-dehydro-3-deoxyphosphogalactonate aldolase: AL346_01995.
Step 4: D-Glyceraldehyde 3-phosphate <=> 3-Phospho-D-glyceroyl phosphate. Reaction R01061 (gapA, AL346_10520), as in step 6 of module M00001. Alternatively: Reaction R01063 (AL346_10520), as in step 6 of module M00001.
Step 5: 3-Phospho-D-glyceroyl phosphate <=> 3-Phospho-D-glycerate. Reaction R01512 (pgk), as in step 7 of module M00001.

## Pyrimidine deoxyribonucleotide biosynthesis, UDP => dTTP (module M00938, complete in this genome)
Step 1: UDP <=> dUDP. Reaction R02018 (AL346_18075, AL346_18860, AL346_18070), as in step 7 of module M00053.
Step 2: dUDP <=> dUTP. Reaction R02331 (ndk), as in step 8 of module M00053.
Step 3: dUTP <=> dUMP. dUTP + H2O <=> dUMP + Diphosphate (R02100, EC 3.6.1.23). Catalysed by dUTP diphosphatase: AL346_07365.
Step 4: dUMP <=> dTMP. dUMP + 5,10-Methylenetetrahydrofolate <=> Dihydrofolate + dTMP (R02101, EC 2.1.1.45). Catalysed by thymidylate synthase: AL346_01690.
Step 5: dTMP <=> dTDP. ATP + dTMP <=> ADP + dTDP (R02094, EC 2.7.4.9). Catalysed by dTMP kinase: AL346_18515.
Step 6: dTDP <=> dTTP. ATP + dTDP <=> ADP + dTTP (R02093, EC 2.7.4.6). Catalysed by nucleoside-diphosphate kinase: ndk.

## Adenine ribonucleotide degradation, AMP => Urate (module M00958, complete in this genome)
Step 1: AMP <=> IMP. Reaction R00181. No gene is listed for this step.
Step 2: IMP <=> Inosine. IMP + H2O <=> Inosine + Orthophosphate (R01126, EC 3.1.3.5). Catalysed by 5'/3'-nucleotidase: AL346_11375, AL346_19655; 5'-nucleotidase / UDP-sugar diphosphatase: AL346_03415.
Step 3: From the substrate of step 1: AMP <=> Adenosine. AMP + H2O <=> Adenosine + Orthophosphate (R00183, EC 3.1.3.5). Catalysed by 5'/3'-nucleotidase: AL346_11375, AL346_19655; 5'-nucleotidase / UDP-sugar diphosphatase: AL346_03415.
Step 4: Adenosine <=> Inosine. Adenosine + H2O <=> Inosine + Ammonia (R01560, EC 3.5.4.4). Catalysed by purine-nucleoside/S-methyl-5'-thioadenosine phosphorylase / adenosine deaminase: AL346_02425.
Step 5: Inosine <=> Hypoxanthine. Inosine + Orthophosphate <=> Hypoxanthine + alpha-D-Ribose 1-phosphate (R01863, EC 2.4.2.1). Catalysed by purine-nucleoside phosphorylase: AL346_06405; purine-nucleoside/S-methyl-5'-thioadenosine phosphorylase / adenosine deaminase: AL346_02425.
Step 6: Hypoxanthine <=> Xanthine. Hypoxanthine + NAD+ + H2O <=> Xanthine + NADH + H+ (R01768, EC 1.17.1.4). Catalysed by xanthine dehydrogenase YagR molybdenum-binding subunit: AL346_19140; xanthine dehydrogenase YagS FAD-binding subunit: AL346_19145; xanthine dehydrogenase small subunit: AL346_14055; xanthine dehydrogenase large subunit: AL346_14060; xanthine dehydrogenase YagT iron-sulfur-binding subunit: AL346_19150.
Step 7: Xanthine <=> Urate. Xanthine + NAD+ + H2O <=> Urate + NADH + H+ (R02103, EC 1.17.1.4). Catalysed by xanthine dehydrogenase YagR molybdenum-binding subunit: AL346_19140; xanthine dehydrogenase YagS FAD-binding subunit: AL346_19145; xanthine dehydrogenase small subunit: AL346_14055; xanthine dehydrogenase large subunit: AL346_14060; xanthine dehydrogenase YagT iron-sulfur-binding subunit: AL346_19150.

## Guanine ribonucleotide biosynthesis, IMP => GDP,GTP (module M00050, complete in this genome)
Step 1: IMP <=> Xanthosine 5'-phosphate. IMP + NAD+ + H2O <=> Xanthosine 5'-phosphate + NADH + H+ (R01130, EC 1.1.1.205). Catalysed by IMP dehydrogenase: AL346_15175.
Step 2: Xanthosine 5'-phosphate <=> GMP. ATP + Xanthosine 5'-phosphate + Ammonia <=> AMP + Diphosphate + GMP (R01230, EC 6.3.5.2). Catalysed by GMP synthase (glutamine-hydrolysing): AL346_02945, AL346_08960, guaA (AL346_15190). Alternatively: ATP + Xanthosine 5'-phosphate + L-Glutamine + H2O <=> AMP + Diphosphate + GMP + L-Glutamate (R01231, EC 6.3.5.2). Catalysed by GMP synthase (glutamine-hydrolysing): AL346_02945, AL346_08960, guaA.
Step 3: GMP <=> GDP. ATP + GMP <=> ADP + GDP (R00332, EC 2.7.4.8). Catalysed by guanylate kinase: AL346_15010.
Step 4: GDP <=> GTP. ATP + GDP <=> ADP + GTP (R00330, EC 2.7.4.6). Catalysed by nucleoside-diphosphate kinase: ndk.

## Pyrimidine ribonucleotide biosynthesis, UMP => UDP/UTP,CDP/CTP (module M00052, complete in this genome)
Step 1: UMP <=> UDP. ATP + UMP <=> ADP + UDP (R00158, EC 2.7.4.22). Catalysed by uridylate kinase: pyrH (AL346_17735).
Step 2: UDP <=> UTP. ATP + UDP <=> ADP + UTP (R00156, EC 2.7.4.6). Catalysed by nucleoside-diphosphate kinase: ndk.
Step 3: UTP <=> CTP. ATP + UTP + Ammonia <=> ADP + Orthophosphate + CTP (R00571, EC 6.3.4.2). Catalysed by CTP synthase: AL346_17860. Alternatively: ATP + UTP + L-Glutamine + H2O <=> ADP + Orthophosphate + CTP + L-Glutamate (R00573, EC 6.3.4.2). Catalysed by CTP synthase: AL346_17860.
Step 4: CTP <=> CDP. ATP + CDP <=> ADP + CTP (R00570, EC 2.7.4.6). Catalysed by nucleoside-diphosphate kinase: ndk.

## Glucuronate degradation, glucuronate => pyruvate + glyceraldehyde-3P (module M00061, complete in this genome)
Step 1: D-Glucuronate <=> D-Fructuronate (R01482, EC 5.3.1.12). Catalysed by glucuronate isomerase: AL346_08415.
Step 2: D-Fructuronate <=> D-Mannonate. D-Mannonate + NAD+ <=> D-Fructuronate + NADH + H+ (R02454, EC 1.1.1.57). Catalysed by fructuronate reductase: AL346_08420.
Step 3: D-Mannonate <=> 2-Dehydro-3-deoxy-D-gluconate. D-Mannonate <=> 2-Dehydro-3-deoxy-D-gluconate + H2O (R05606, EC 4.2.1.8). Catalysed by mannonate dehydratase: AL346_16350, AL346_20370.
Step 4: 2-Dehydro-3-deoxy-D-gluconate <=> 2-Dehydro-3-deoxy-6-phospho-D-gluconate. ATP + 2-Dehydro-3-deoxy-D-gluconate <=> ADP + 2-Dehydro-3-deoxy-6-phospho-D-gluconate (R01541, EC 2.7.1.45). Catalysed by 2-dehydro-3-deoxygluconokinase: AL346_14070.
Step 5: 2-Dehydro-3-deoxy-6-phospho-D-gluconate <=> Pyruvate + D-Glyceraldehyde 3-phosphate. 2-Dehydro-3-deoxy-6-phospho-D-gluconate <=> D-Glyceraldehyde 3-phosphate + Pyruvate (R05605, EC 4.1.2.14). Catalysed by 2-dehydro-3-deoxyphosphogluconate aldolase / (4S)-4-hydroxy-2-oxoglutarate aldolase: AL346_18730.

## Histidine degradation, histidine => N-formiminoglutamate => glutamate (module M00045, complete in this genome)
Step 1: L-Histidine <=> Urocanate. L-Histidine <=> Urocanate + Ammonia (R01168, EC 4.3.1.3). Catalysed by histidine ammonia-lyase: AL346_20080.
Step 2: Urocanate <=> 4-Imidazolone-5-propanoate. 4-Imidazolone-5-propanoate <=> Urocanate + H2O (R02914, EC 4.2.1.49). Catalysed by urocanate hydratase: AL346_20090.
Step 3: 4-Imidazolone-5-propanoate <=> N-Formimino-L-glutamate. 4-Imidazolone-5-propanoate + H2O <=> N-Formimino-L-glutamate (R02288, EC 3.5.2.7). Catalysed by imidazolonepropionase: AL346_20075.
Step 4: N-Formimino-L-glutamate <=> N-Formyl-L-glutamate. N-Formimino-L-glutamate + H2O <=> N-Formyl-L-glutamate + Ammonia (R02286, EC 3.5.3.13). Catalysed by formimidoylglutamate deiminase: AL346_20070.
Step 5: N-Formyl-L-glutamate <=> L-Glutamate. N-Formyl-L-glutamate + H2O <=> Formate + L-Glutamate (R00525, EC 3.5.1.68). Catalysed by N-formylglutamate deformylase: AL346_20085.

## Pentose phosphate pathway, non-oxidative phase, fructose-6P => ribose-5P (module M00007, complete in this genome)
Step 1: D-Fructose 6-phosphate + D-Glyceraldehyde 3-phosphate <=> D-Erythrose 4-phosphate + D-Xylulose 5-phosphate (R01067, EC 2.2.1.1). Catalysed by transketolase: AL346_03090.
Step 2: D-Erythrose 4-phosphate + D-Fructose 6-phosphate <=> Sedoheptulose 7-phosphate + D-Glyceraldehyde 3-phosphate. Sedoheptulose 7-phosphate + D-Glyceraldehyde 3-phosphate <=> D-Erythrose 4-phosphate + D-Fructose 6-phosphate (R08575, EC 2.2.1.2). Catalysed by transaldolase: AL346_08065.
Step 3: Sedoheptulose 7-phosphate + D-Glyceraldehyde 3-phosphate <=> D-Ribose 5-phosphate + D-Xylulose 5-phosphate (R01641, EC 2.2.1.1). Catalysed by transketolase: AL346_03090.
Step 4: D-Xylulose 5-phosphate <=> D-Ribulose 5-phosphate. D-Ribulose 5-phosphate <=> D-Xylulose 5-phosphate (R01529, EC 5.1.3.1). Catalysed by ribulose-phosphate 3-epimerase: AL346_01110.
Step 5: D-Ribulose 5-phosphate <=> D-Ribose 5-phosphate. D-Ribose 5-phosphate <=> D-Ribulose 5-phosphate (R01056, EC 5.3.1.6). Catalysed by ribose 5-phosphate isomerase A: AL346_14400.

## Coenzyme A biosynthesis, pantothenate => CoA (module M00120, complete in this genome)
Step 1: Pantothenate <=> D-4'-Phosphopantothenate. ATP + Pantothenate <=> ADP + D-4'-Phosphopantothenate (R03018, EC 2.7.1.33). Catalysed by type I pantothenate kinase: AL346_07700.
Step 2: D-4'-Phosphopantothenate <=> (R)-4'-Phosphopantothenoyl-L-cysteine. CTP + D-4'-Phosphopantothenate + L-Cysteine <=> CMP + Diphosphate + (R)-4'-Phosphopantothenoyl-L-cysteine (R04231, EC 6.3.2.5). Catalysed by phosphopantothenoylcysteine decarboxylase / phosphopantothenate---cysteine ligase: AL346_07370.
Step 3: (R)-4'-Phosphopantothenoyl-L-cysteine <=> Pantetheine 4'-phosphate. (R)-4'-Phosphopantothenoyl-L-cysteine <=> Pantetheine 4'-phosphate + CO2 (R03269, EC 4.1.1.36). Catalysed by phosphopantothenoylcysteine decarboxylase / phosphopantothenate---cysteine ligase: AL346_07370.
Step 4: Pantetheine 4'-phosphate <=> Dephospho-CoA. ATP + Pantetheine 4'-phosphate <=> Diphosphate + Dephospho-CoA (R03035, EC 2.7.7.3). Catalysed by pantetheine-phosphate adenylyltransferase: AL346_17320.
Step 5: Dephospho-CoA <=> CoA. ATP + Dephospho-CoA <=> ADP + CoA (R00130, EC 2.7.1.24). Catalysed by dephospho-CoA kinase: AL346_07660.

## Biotin biosynthesis, pimeloyl-ACP/CoA => biotin (module M00123, complete in this genome)
Step 1: Pimeloyl-[acyl-carrier protein] <=> 8-Amino-7-oxononanoate. Pimeloyl-[acyl-carrier protein] + L-Alanine <=> 8-Amino-7-oxononanoate + Acyl-carrier protein + CO2 (R10124, EC 2.3.1.47). Catalysed by 8-amino-7-oxononanoate synthase: AL346_16275.
Step 2: New starting compound: Pimeloyl-CoA <=> 8-Amino-7-oxononanoate. Pimeloyl-CoA + L-Alanine <=> 8-Amino-7-oxononanoate + CoA + CO2 (R03210, EC 2.3.1.47). Catalysed by 8-amino-7-oxononanoate synthase: AL346_16275.
Step 3: 8-Amino-7-oxononanoate <=> 7,8-Diaminononanoate. S-Adenosyl-L-methionine + 8-Amino-7-oxononanoate <=> S-Adenosyl-4-methylthio-2-oxobutanoate + 7,8-Diaminononanoate (R03231, EC 2.6.1.62). Catalysed by adenosylmethionine---8-amino-7-oxononanoate aminotransferase: AL346_16290.
Step 4: 7,8-Diaminononanoate <=> Dethiobiotin. ATP + 7,8-Diaminononanoate + CO2 <=> ADP + Orthophosphate + Dethiobiotin (R03182, EC 6.3.3.3). Catalysed by dethiobiotin synthetase: AL346_16285.
Step 5: Dethiobiotin <=> Biotin. Dethiobiotin + Sulfur donor + 2 S-Adenosyl-L-methionine + 2 e- + 2 H+ <=> Biotin + 2 L-Methionine + 2 5'-Deoxyadenosine (R01078, EC 2.8.1.6). Catalysed by biotin synthase: AL346_16270.

## Adenine ribonucleotide biosynthesis, IMP => ADP,ATP (module M00049, complete in this genome)
Step 1: IMP <=> N6-(1,2-Dicarboxyethyl)-AMP. GTP + IMP + L-Aspartate <=> GDP + Orthophosphate + N6-(1,2-Dicarboxyethyl)-AMP (R01135, EC 6.3.4.4). Catalysed by adenylosuccinate synthase: AL346_02940.
Step 2: N6-(1,2-Dicarboxyethyl)-AMP <=> AMP. N6-(1,2-Dicarboxyethyl)-AMP <=> Fumarate + AMP (R01083, EC 4.3.2.2). Catalysed by adenylosuccinate lyase: AL346_01115.
Step 3: AMP <=> ADP. ATP + AMP <=> 2 ADP (R00127, EC 2.7.4.3). Catalysed by adenylate kinase: AL346_00460.
Step 4: ADP <=> ATP. ATP + NDP <=> ADP + Nucleoside triphosphate (R00331, EC 2.7.4.6). Catalysed by nucleoside-diphosphate kinase: ndk.

## Glycine cleavage system (module M00621, complete in this genome)
Step 1: Glycine + Lipoylprotein <=> [Protein]-S8-aminomethyldihydrolipoyllysine + CO2 (R03425, EC 1.4.4.2). Catalysed by glycine cleavage system P protein (glycine dehydrogenase) subunit 1: AL346_13050; glycine cleavage system P protein (glycine dehydrogenase) subunit 2: AL346_13040.
Step 2: [Protein]-S8-aminomethyldihydrolipoyllysine + Tetrahydrofolate <=> Dihydrolipoylprotein + 5,10-Methylenetetrahydrofolate + Ammonia (R04125, EC 2.1.2.10). Catalysed by glycine cleavage system T protein (aminomethyltransferase): gcvT (AL346_13060).
Step 3: Dihydrolipoylprotein <=> Lipoylprotein. Dihydrolipoylprotein + NAD+ <=> Lipoylprotein + NADH + H+ (R03815, EC 1.8.1.4). Catalysed by dihydrolipoyl dehydrogenase: AL346_02130, AL346_08835, AL346_17925.
Step 4: From the substrate of step 2: Glycine + Tetrahydrofolate <=> Ammonia + 5,10-Methylenetetrahydrofolate. Glycine + Tetrahydrofolate + NAD+ <=> 5,10-Methylenetetrahydrofolate + Ammonia + CO2 + NADH + H+ (R01221, EC 1.4.1.27). Catalysed by glycine cleavage system P protein (glycine dehydrogenase) subunit 1: AL346_13050; glycine cleavage system P protein (glycine dehydrogenase) subunit 2: AL346_13040; dihydrolipoyl dehydrogenase: AL346_02130, AL346_08835, AL346_17925; glycine cleavage system T protein (aminomethyltransferase): gcvT; glycine cleavage system H protein: AL346_13055.

## Leucine biosynthesis, 2-oxoisovalerate => 2-oxoisocaproate (module M00432, complete in this genome)
Step 1: 3-Methyl-2-oxobutanoic acid + Acetyl-CoA <=> alpha-Isopropylmalate. alpha-Isopropylmalate + CoA <=> Acetyl-CoA + 3-Methyl-2-oxobutanoic acid + H2O (R01213, EC 2.3.3.13). Catalysed by 2-isopropylmalate synthase: AL346_01560, AL346_14535.
Step 2: alpha-Isopropylmalate => (2R,3S)-3-Isopropylmalate. alpha-Isopropylmalate <=> 2-Isopropylmaleate + H2O (R03968, EC 4.2.1.33). Catalysed by 3-isopropylmalate/(R)-2-methylmalate dehydratase large subunit: AL346_09860; 3-isopropylmalate/(R)-2-methylmalate dehydratase small subunit: AL346_09840. Then: (2R,3S)-3-Isopropylmalate <=> 2-Isopropylmaleate + H2O (R04001, EC 4.2.1.33). Catalysed by 3-isopropylmalate/(R)-2-methylmalate dehydratase large subunit: AL346_09860; 3-isopropylmalate/(R)-2-methylmalate dehydratase small subunit: AL346_09840.
Step 3: (2R,3S)-3-Isopropylmalate <=> 4-Methyl-2-oxopentanoate. (2R,3S)-3-Isopropylmalate + NAD+ <=> (2S)-2-Isopropyl-3-oxosuccinate + NADH + H+ (R04426, EC 1.1.1.85). Catalysed by 3-isopropylmalate dehydrogenase: AL346_05095, AL346_09820. Then: 4-Methyl-2-oxopentanoate + CO2 <=> (2S)-2-Isopropyl-3-oxosuccinate (R01652). Non-enzymatic.

## Fatty acid biosynthesis, initiation (module M00082, complete in this genome)
Step 1: Acetyl-CoA <=> Malonyl-CoA. ATP + Acetyl-CoA + HCO3- <=> ADP + Orthophosphate + Malonyl-CoA (R00742, EC 6.4.1.2). Catalysed by acetyl-CoA carboxylase, biotin carboxylase subunit: AL346_17355; acetyl-CoA carboxylase carboxyl transferase subunit alpha: AL346_07520; acetyl-CoA carboxylase carboxyl transferase subunit beta: AL346_07865; acetyl-CoA carboxylase biotin carboxyl carrier protein: AL346_17360.
Step 2: Malonyl-CoA <=> Malonyl-[acyl-carrier protein]. Malonyl-CoA + Acyl-carrier protein <=> CoA + Malonyl-[acyl-carrier protein] (R01626, EC 2.3.1.39). Catalysed by [acyl-carrier-protein] S-malonyltransferase: AL346_14980.
Step 3: From the substrate of step 1: Acetyl-CoA <=> Acetyl-[acyl-carrier protein]. Reaction R01624. No gene is listed for this step.
Step 4: Acetyl-[acyl-carrier protein] + Malonyl-[acyl-carrier protein] <=> Acetoacetyl-[acp]. Reaction R04355 (AL346_07055, AL346_09185, AL346_09190, AL346_11070, AL346_14995), as in step 1 of module M00083.
* Alternative to steps 3-4: Acetyl-CoA + Malonyl-[acyl-carrier protein] <=> Acetoacetyl-[acp]. Acetyl-CoA + Malonyl-[acyl-carrier protein] <=> Acetoacetyl-[acp] + CoA + CO2 (R10707, EC 2.3.1.180). Catalysed by 3-oxoacyl-[acyl-carrier-protein] synthase III: AL346_16295, AL346_16660.

## dTDP-L-Rha biosynthesis, Glc-1P => dTDP-L-Rha (module M00793, complete in this genome)
Step 1: D-Glucose 1-phosphate <=> dTDP-glucose. dTTP + D-Glucose 1-phosphate <=> Diphosphate + dTDP-glucose (R02328, EC 2.7.7.24). Catalysed by glucose-1-phosphate thymidylyltransferase: AL346_11165, AL346_19435.
Step 2: dTDP-glucose <=> dTDP-4-oxo-6-deoxy-D-glucose. dTDP-glucose <=> dTDP-4-oxo-6-deoxy-D-glucose + H2O (R06513, EC 4.2.1.46). Catalysed by dTDP-glucose 4,6-dehydratase: AL346_11150.
Step 3: dTDP-4-oxo-6-deoxy-D-glucose <=> dTDP-4-dehydro-beta-L-rhamnose (R06514, EC 5.1.3.13). Catalysed by dTDP-4-dehydrorhamnose 3,5-epimerase: AL346_11155.
Step 4: dTDP-4-dehydro-beta-L-rhamnose <=> dTDP-L-rhamnose. dTDP-L-rhamnose + NADP+ <=> dTDP-4-dehydro-beta-L-rhamnose + NADPH + H+ (R02777, EC 1.1.1.133). Catalysed by dTDP-4-dehydrorhamnose reductase: AL346_11160.

## Lipoic acid biosynthesis, plants and bacteria, octanoyl-ACP => dihydrolipoyl-E2/H (module M00881, complete in this genome)
Step 1: Octanoyl-[acp] <=> [Lipoyl-carrier protein E2]-N6-octanoyl-L-lysine. Octanoyl-[acp] + Lipoyl-carrier protein E2 <=> [Lipoyl-carrier protein E2]-N6-octanoyl-L-lysine + Acyl-carrier protein (R12427, EC 2.3.1.181). Catalysed by lipoyl(octanoyl) transferase: AL346_16910.
Step 2: [Lipoyl-carrier protein E2]-N6-octanoyl-L-lysine <=> Enzyme N6-(dihydrolipoyl)lysine. [Lipoyl-carrier protein E2]-N6-octanoyl-L-lysine + [Fe-S] cluster scaffold protein carrying a [4Fe-4S]2+ cluster + 2 S-Adenosyl-L-methionine + 2 Reduced [2Fe-2S] ferredoxin + 8 H+ <=> Enzyme N6-(dihydrolipoyl)lysine + [Fe-S] cluster scaffold protein + 2 Hydrogen sulfide + 4 Fe2+ + 2 L-Methionine + 2 5'-Deoxyadenosine + 2 Oxidized [2Fe-2S] ferredoxin (R12423, EC 2.8.1.8). Catalysed by lipoyl synthase: AL346_17935.
Step 3: From the substrate of step 1: Octanoyl-[acp] <=> [Glycine cleavage system H]-N6-octanoyl-L-lysine. Octanoyl-[acp] + Glycine cleavage system H <=> [Glycine cleavage system H]-N6-octanoyl-L-lysine + Acyl-carrier protein (R12428, EC 2.3.1.181). Catalysed by lipoyl(octanoyl) transferase: AL346_16910.
Step 4: [Glycine cleavage system H]-N6-octanoyl-L-lysine <=> Dihydrolipoylprotein. [Glycine cleavage system H]-N6-octanoyl-L-lysine + [Fe-S] cluster scaffold protein carrying a [4Fe-4S]2+ cluster + 2 S-Adenosyl-L-methionine + 2 Reduced [2Fe-2S] ferredoxin + 8 H+ <=> Dihydrolipoylprotein + [Fe-S] cluster scaffold protein + 2 Hydrogen sulfide + 4 Fe2+ + 2 L-Methionine + 2 5'-Deoxyadenosine + 2 Oxidized [2Fe-2S] ferredoxin (R12424, EC 2.8.1.8). Catalysed by lipoyl synthase: AL346_17935.

## Guanine ribonucleotide degradation, GMP => Urate (module M00959, complete in this genome)
Step 1: GMP <=> Guanosine. GMP + H2O <=> Guanosine + Orthophosphate (R01227, EC 3.1.3.5). Catalysed by 5'/3'-nucleotidase: AL346_11375, AL346_19655; 5'-nucleotidase / UDP-sugar diphosphatase: AL346_03415.
Step 2: Guanosine <=> Guanine. Guanosine + Orthophosphate <=> Guanine + alpha-D-Ribose 1-phosphate (R02147, EC 2.4.2.1). Catalysed by purine-nucleoside phosphorylase: AL346_06405; purine-nucleoside/S-methyl-5'-thioadenosine phosphorylase / adenosine deaminase: AL346_02425.
Step 3: Guanine <=> Xanthine. Guanine + H2O <=> Xanthine + Ammonia (R01676, EC 3.5.4.3). Catalysed by guanine deaminase: AL346_04605, AL346_07450.
Step 4: Xanthine <=> Urate. Reaction R02103 (AL346_19140, AL346_19145, AL346_14055, AL346_14060, AL346_19150), as in step 7 of module M00958.

## Ectoine degradation, ectoine => aspartate (module M00919, complete in this genome)
Step 1: Ectoine <=> N(alpha)-Acetyl-L-2,4-diaminobutyrate. Ectoine + H2O <=> N(alpha)-Acetyl-L-2,4-diaminobutyrate (R09800, EC 3.5.4.44). Catalysed by ectoine hydrolase: AL346_21850.
Step 2: N(alpha)-Acetyl-L-2,4-diaminobutyrate <=> L-2,4-Diaminobutanoate. N(alpha)-Acetyl-L-2,4-diaminobutyrate + H2O <=> L-2,4-Diaminobutanoate + Acetate (R09801, EC 3.5.1.125). Catalysed by N2-acetyl-L-2,4-diaminobutanoate deacetylase: AL346_21855.
Step 3: L-2,4-Diaminobutanoate <=> L-Aspartate 4-semialdehyde. L-Glutamate + L-Aspartate 4-semialdehyde <=> 2-Oxoglutarate + L-2,4-Diaminobutanoate (R06977, EC 2.6.1.76). Catalysed by L-2,4-diaminobutyrate transaminase: AL346_21890.
Step 4: L-Aspartate 4-semialdehyde <=> L-Aspartate. L-Aspartate 4-semialdehyde + NAD+ + H2O <=> L-Aspartate + NADH + H+ (R09805, EC 1.2.1.-). Catalysed by aspartate-semialdehyde dehydrogenase: AL346_21885.

## Thiamine salvage pathway, HMP/HET => TMP (module M00899, complete in this genome)
Step 1: 5-(2-Hydroxyethyl)-4-methylthiazole <=> 4-Methyl-5-(2-phosphooxyethyl)thiazole. ATP + 5-(2-Hydroxyethyl)-4-methylthiazole <=> ADP + 4-Methyl-5-(2-phosphooxyethyl)thiazole (R04448, EC 2.7.1.50). Catalysed by hydroxyethylthiazole kinase: AL346_01360.
Step 2: New starting compound: 4-Amino-5-hydroxymethyl-2-methylpyrimidine <=> 4-Amino-2-methyl-5-(phosphooxymethyl)pyrimidine. ATP + 4-Amino-5-hydroxymethyl-2-methylpyrimidine <=> ADP + 4-Amino-2-methyl-5-(phosphooxymethyl)pyrimidine (R03471, EC 2.7.1.49). Catalysed by hydroxymethylpyrimidine/phosphomethylpyrimidine kinase: AL346_01370.
Step 3: 4-Amino-2-methyl-5-(phosphooxymethyl)pyrimidine <=> 4-Amino-5-hydroxymethyl-2-methylpyrimidine diphosphate. ATP + 4-Amino-2-methyl-5-(phosphooxymethyl)pyrimidine <=> ADP + 4-Amino-5-hydroxymethyl-2-methylpyrimidine diphosphate (R04509, EC 2.7.4.7). Catalysed by hydroxymethylpyrimidine/phosphomethylpyrimidine kinase: AL346_01370.
